KBase model GCF_000022005.1: Reactions with no subsystem (part 2 of 2)
Organism: Caulobacter vibrioides NA1000
181 reactions and 190 genes.

- H2O + gly-asp-L <=> Glycine + L-Aspartate in the cytosol. aminopeptidase (EC 3.4.13.18), encoded by CCNA_02759 or (CCNA_01028 and CCNA_01763) or CCNA_02566 or (CCNA_00612 and CCNA_00096) or CCNA_03032 or (CCNA_00612 and CCNA_00096).
- H2O + Gly-Phe <=> Glycine + L-Phenylalanine in the cytosol. Gly-Phe aminopeptidase (EC 3.4.11.2), encoded by CCNA_02759 or (CCNA_01028 and CCNA_01763) or CCNA_02566 or (CCNA_00612 and CCNA_00096) or CCNA_03032 or (CCNA_00612 and CCNA_00096).
- H2O + L-alanylglycine <=> Glycine + L-Alanine in the cytosol. aminopeptidase (EC 3.4.13.18), encoded by CCNA_02759 or (CCNA_01028 and CCNA_01763) or CCNA_02566 or (CCNA_00612 and CCNA_00096) or CCNA_03032 or (CCNA_00612 and CCNA_00096).
- H2O + Gly-Tyr <=> Glycine + L-Tyrosine in the cytosol. Gly-Try aminopeptidase (EC 3.4.11.2), encoded by CCNA_02759 or (CCNA_01028 and CCNA_01763) or CCNA_02566 or (CCNA_00612 and CCNA_00096) or CCNA_03032 or (CCNA_00612 and CCNA_00096).
- H2O + Gly-Gln <=> Glycine + L-Glutamine in the cytosol. aminopeptidase (EC 3.4.13.18), encoded by CCNA_02759 or (CCNA_01028 and CCNA_01763) or CCNA_02566 or (CCNA_00612 and CCNA_00096) or CCNA_03032 or (CCNA_00612 and CCNA_00096).
- H2O + Gly-Cys <=> Glycine + L-Cysteine in the cytosol. Gly-Cys aminopeptidase (EC 3.4.11.2), encoded by CCNA_02759 or (CCNA_01028 and CCNA_01763) or CCNA_02566 or (CCNA_00612 and CCNA_00096) or CCNA_03032 or (CCNA_00612 and CCNA_00096).
- H2O + gly-glu-L <=> L-Glutamate + Glycine in the cytosol. methionyl aminopeptidase, encoded by CCNA_02759 or (CCNA_01028 and CCNA_01763) or CCNA_02566 or (CCNA_00612 and CCNA_00096) or CCNA_03032 or (CCNA_00612 and CCNA_00096).
- ATP + L-Glutamate + 10-Formyltetrahydrofolate => ADP + Phosphate + H+ + 10-Formyl-THF-L-glutamate in the cytosol. 10-Formyltetrahydrofolate:L-glutamate ligase (ADP-forming) (EC 6.3.2.12, 6.3.2.17), encoded by CCNA_03655. KEGG R01654.
- H2O + ala-L-glu-L <=> L-Glutamate + L-Alanine in the cytosol. methionyl aminopeptidase, encoded by CCNA_02759 or (CCNA_01028 and CCNA_01763) or CCNA_02566 or (CCNA_00612 and CCNA_00096) or CCNA_03032 or (CCNA_00612 and CCNA_00096).
- 2-Oxoglutarate + 4-Hydroxy-L-glutamate <=> L-Glutamate + 4-Hydroxy-2-oxoglutarate in the cytosol. 4-Hydroxy-L-glutamate:2-oxoglutarate aminotransferase (EC 2.6.1.23), encoded by CCNA_01446 and CCNA_00888 and CCNA_03215 and CCNA_01603. KEGG R03266.
- L-Glutamate + H+ + L-3-Cyanoalanine => H2O + CO2 + gamma-Glutamyl-3-aminopropiononitrile in the cytosol. gamma-glutamyltranspeptidase family protein (EC 2.3.2.2), encoded by CCNA_00565 and CCNA_00103 and CCNA_01035.
- H2O + ala-L-Thr-L <=> L-Alanine + L-Threonine in the cytosol. methionyl aminopeptidase, encoded by CCNA_02759 or (CCNA_01028 and CCNA_01763) or CCNA_02566 or (CCNA_00612 and CCNA_00096) or CCNA_03032 or (CCNA_00612 and CCNA_00096).
- H2O + Ala-Gln <=> L-Alanine + L-Glutamine in the cytosol. aminopeptidase (EC 3.4.13.18), encoded by CCNA_02759 or (CCNA_01028 and CCNA_01763) or CCNA_02566 or (CCNA_00612 and CCNA_00096) or CCNA_03032 or (CCNA_00612 and CCNA_00096).
- H2O + ala-L-asp-L <=> L-Alanine + L-Aspartate in the cytosol. aminopeptidase (EC 3.4.13.18), encoded by CCNA_02759 or (CCNA_01028 and CCNA_01763) or CCNA_02566 or (CCNA_00612 and CCNA_00096) or CCNA_03032 or (CCNA_00612 and CCNA_00096).
- H2O + Ala-His <=> L-Alanine + L-Histidine in the cytosol. aminopeptidase (EC 3.4.13.18), encoded by CCNA_02759 or (CCNA_01028 and CCNA_01763) or CCNA_02566 or (CCNA_00612 and CCNA_00096) or CCNA_03032 or (CCNA_00612 and CCNA_00096).
- H2O + H+ + met-L-ala-L <=> L-Alanine + L-Methionine in the cytosol. methionyl aminopeptidase, encoded by CCNA_02759 or (CCNA_01028 and CCNA_01763) or CCNA_02566 or (CCNA_00612 and CCNA_00096) or CCNA_03032 or (CCNA_00612 and CCNA_00096).
- H2O + Gly-Met <=> Glycine + L-Methionine in the cytosol. aminopeptidase (EC 3.4.13.18), encoded by CCNA_02759 or (CCNA_01028 and CCNA_01763) or CCNA_02566 or (CCNA_00612 and CCNA_00096) or CCNA_03032 or (CCNA_00612 and CCNA_00096).
- H2O + Gly-Leu <=> Glycine + L-Leucine in the cytosol. Gly-Leu aminopeptidase (EC 3.4.11.2), encoded by CCNA_02759 or (CCNA_01028 and CCNA_01763) or CCNA_02566 or (CCNA_00612 and CCNA_00096) or CCNA_03032 or (CCNA_00612 and CCNA_00096).
- H2O + gly-asn-L <=> Glycine + L-Asparagine in the cytosol. methionyl aminopeptidase, encoded by CCNA_02759 or (CCNA_01028 and CCNA_01763) or CCNA_02566 or (CCNA_00612 and CCNA_00096) or CCNA_03032 or (CCNA_00612 and CCNA_00096).
- O2 + L-Phenylalanine + Tetrahydrobiopterin => L-Tyrosine + 4a-Hydroxytetrahydrobiopterin in the cytosol. L-phenylalanine,tetrahydrobiopterin:oxygen oxidoreductase(4-hydroxylating) (EC 1.14.16.1), encoded by CCNA_01684. KEGG R07211.
- 4a-Hydroxytetrahydrobiopterin <=> H2O + Dihydrobiopterin in the cytosol. 4a-hydroxytetrahydrobiopterin hydro-lyase (EC 4.2.1.96), encoded by CCNA_00245. KEGG R04734.
- CTP + 1,2-diisohexadecanoyl-sn-glycerol 3-phosphate <=> PPi + H+ + CDP-1,2-diisohexadecanoylglycerol in the cytosol. isohexadecanoyl-phosphatidate cytidylyltransferase (EC 2.7.7.41), encoded by CCNA_01995.
- Glycerol-3-phosphate + CDP-1,2-diisohexadecanoylglycerol <=> CMP + Diisohexadecanoylphosphatidylglycerophosphate in the cytosol. isohexadecanoyl-CDPdiacylglycerol:sn-glycerol-3-phosphate 3-phosphatidyltransferase (EC 2.7.8.5), encoded by CCNA_03002.
- NAD + TTP <=> NADP + H+ + dTDP in the cytosol. NAD kinase (dTTP) (EC 2.7.1.23), encoded by CCNA_01279.
- H2O + gly-pro-L => Glycine + L-Proline in the cytosol. methionyl aminopeptidase, encoded by CCNA_02759 or (CCNA_01028 and CCNA_01763) or CCNA_02566 or (CCNA_00612 and CCNA_00096) or CCNA_03032 or (CCNA_00612 and CCNA_00096).
- O2 + 2 2-Methylbutyryl-CoA => 2 H2O + 2 Tiglyl-CoA in the cytosol. (S)-2-methylbutanoyl-CoA:oxygen 2,3-oxidoreductase (EC 1.3.99.2), encoded by CCNA_00077.
- ATP + CoA + fa4 => PPi + AMP + fa4coa in the cytosol. FACOAL150(anteiso) (EC 6.2.1.3), encoded by CCNA_01878 and CCNA_02384 and CCNA_01382 and CCNA_01017 and CCNA_02483 and CCNA_03292 and CCNA_01807.
- CTP + 1,2-diisotetradecanoyl-sn-glycerol 3-phosphate <=> PPi + H+ + CDP-1,2-diisotetradecanoylglycerol in the cytosol. isotetradecanoyl-phosphatidate cytidylyltransferase (EC 2.7.7.41), encoded by CCNA_01995.
- Glycerol-3-phosphate + CDP-1,2-diisotetradecanoylglycerol <=> CMP + Diisotetradecanoylphosphatidylglycerophosphate in the cytosol. isotetradecanoyl-CDPdiacylglycerol:sn-glycerol-3-phosphate 3-phosphatidyltransferase (EC 2.7.8.5), encoded by CCNA_03002.
- ATP + H2CO3 + AIR => ADP + Phosphate + H+ + 5'-Phosphoribosyl-4-carboxy-5-aminoimidazole in the cytosol. NCAIR synthetase and NCAIR mutase, encoded by CCNA_03393 and CCNA_03392.
- NADH + H+ + 14-methyl-trans-pentadec-2-enoyl-ACP => NAD + 14-methyl-pentadecanoyl-ACP in the cytosol. 14-methyl-trans-pentadec-2-enoyl-ACP:NAD+ oxidoreductase (A-specific) (EC 1.3.1.0), encoded by fabI.
- H2O + AIR <=> 0.5 O2 + Phosphate + H+ + Glycolaldehyde + Toxopyrimidine in the cytosol. 4-amino-5-hydroxymethyl-2-methylpyrimidine synthetase, encoded by thiC.
- NH3 + H2O2 + Glycolaldehyde => H2O + O2 + Aminoethanol in the cytosol. Ethanolamine:oxygen oxidoreductase (deaminating) (EC 1.4.3.8), no gene assigned. KEGG R01469.
- Acetyl-CoA + Carboxybiotin-carboxyl-carrier protein => Malonyl-CoA + Holo-[carboxylase] in the cytosol. Acetyl-CoA:carbon-dioxide ligase (ADP-forming) (EC 6.4.1.2), encoded by CCNA_03090 and CCNA_03656. KEGG R04386.
- NADH + H+ + 10-methyl-trans-undec-2-enoyl-ACP => NAD + 10-methyl-undecanoyl-ACP in the cytosol. 10-methyl-trans-undec-2-enoyl-ACP:NAD+ oxidoreductase (A-specific) (EC 1.3.1.0), encoded by fabI.
- Malonyl-acyl-carrierprotein- + 10-methyl-undecanoyl-ACP => CO2 + ACP + 12-methyl-3-oxo-tridecanoyl-ACP in the cytosol. 10-methyl-undecanoyl-ACP:malonyl-[acyl-carrier-protein] C-acyltransferase (decarboxylating) (EC 2.3.1.0), encoded by CCNA_01750 and CCNA_01509 and CCNA_01432.
- NADPH + H+ + 12-methyl-3-oxo-tridecanoyl-ACP <=> NADP + 12-methyl-3-hydroxy-tridecanoyl-ACP in the cytosol. 12-methyl-3-oxo-tridecanoyl-ACP:NADP+ oxidoreductase (EC 1.1.1.0), encoded by CCNA_01747 and CCNA_01880.
- NADH + H+ + 6-methyl-trans-hept-2-enoyl-ACP => NAD + 6-methyl-heptanoyl-ACP in the cytosol. 6-methyl-trans-hept-2-enoyl-ACP:NAD+ oxidoreductase (A-specific) (EC 1.3.1.0), encoded by fabI.
- Malonyl-acyl-carrierprotein- + 6-methyl-heptanoyl-ACP => CO2 + ACP + 8-methyl-3-oxo-nonanoyl-ACP in the cytosol. 6-methyl-heptanoyl-ACP:malonyl-[acyl-carrier-protein] C-acyltransferase (decarboxylating) (EC 2.3.1.0), encoded by CCNA_01509 and CCNA_01432 and CCNA_01750.
- NADPH + H+ + 8-methyl-3-oxo-nonanoyl-ACP <=> NADP + 8-methyl-3-hydroxy-nonanoyl-ACP in the cytosol. 8-methyl-3-oxo-nonanoyl-ACP:NADP+ oxidoreductase (EC 1.1.1.0), encoded by CCNA_01747 and CCNA_01880.
- H+ + dATP + GMP <=> GDP + dADP in the cytosol. guanylate kinase (GMP:dATP), encoded by gmk.
- => RNA transcription in the cytosol. RNA transcription, encoded by CCNA_00413 and rpoA and nusA and CCNA_00785 and trmD and rpoD and CCNA_01630 and CCNA_00537 and CCNA_00807 and CCNA_00536.
- 2 H2O + Arabinan => 3 L-Arabinose in the cytosol. alpha-N-arabinofuranosidase (EC 3.2.1.55), encoded by abfA.
- O2 + 4 H+ + 4 Cytochrome c2+ <=> 2 H2O + 4 Cytochrome c3+ in the cytosol. Ferrocytochrome-c:oxygen oxidoreductase (EC 1.7.2.1, 1.9.3.1), encoded by coxB or ccoP or coxA or ccoQ or ccoO or ccoN or coxC. KEGG R00081.
- H2O + NAD + Aminoacetaldehyde => NADH + Glycine + 2 H+ in the cytosol. aldehyde dehydrogenase (aminoacetaldehyde, NAD), encoded by CCNA_01925 and CCNA_00424 and CCNA_03695.
- H2O + Ala-Leu => L-Alanine + L-Leucine in the cytosol. aminopeptidase (EC 3.4.13.18), encoded by CCNA_02759 or (CCNA_01028 and CCNA_01763) or CCNA_02566 or (CCNA_00612 and CCNA_00096) or CCNA_03032 or (CCNA_00612 and CCNA_00096).
- ATP + CoA + fa12 => PPi + AMP + fa12coa in the cytosol. FACOAL170(anteiso) (EC 6.2.1.3), encoded by CCNA_01878 and CCNA_02384 and CCNA_01382 and CCNA_01017 and CCNA_02483 and CCNA_03292 and CCNA_01807.
- => Protein biosynthesis in the cytosol. Protein biosynthesis, encoded by CCNA_00677 and rplQ and CCNA_00007 and CCNA_00034 and rplO and CCNA_00531 and CCNA_01097 and CCNA_02520 and CCNA_00281 and CCNA_00808 and CCNA_02519 and rpsU and glyS and rplB and rplF and CCNA_01098 and CCNA_01946 and rplE and rplN and CCNA_01441 and rpsC and rplC and CCNA_01381 and CCNA_03384 and CCNA_01792 and CCNA_00496 and CCNA_00530 and rpsE and CCNA_01741 and serS and trpS and CCNA_01740 and CCNA_00320 and rpsK and rpsH and rpmC and rplX and CCNA_03469 and CCNA_03628 and rplR and CCNA_00321 and CCNA_03335 and rplS and CCNA_03305 and rpmD and rpsJ and rplV and CCNA_03430 and CCNA_01969 and ileS and CCNA_03865 and CCNA_00492 and CCNA_01982 and CCNA_02543 and rpsS and CCNA_03306 and rplW and CCNA_03767 and CCNA_00699 and CCNA_01095 and CCNA_01096 and CCNA_01440 and CCNA_01739 and CCNA_02000 and rpsQ and rpsM and rplP and glyQ and CCNA_02596 and CCNA_02612 and rpsN and rplD and CCNA_02518 and CCNA_01547.
- CTP + 1,2-dianteisopentadecanoyl-sn-glycerol 3-phosphate <=> PPi + H+ + CDP-1,2-dianteisopentadecanoylglycerol in the cytosol. anteisopentadecanoyl-phosphatidate cytidylyltransferase (EC 2.7.7.41), encoded by CCNA_01995.
- Glycerol-3-phosphate + CDP-1,2-dianteisopentadecanoylglycerol <=> CMP + Dianteisopentadecanoylphosphatidylglycerophosphate in the cytosol. anteisopentadecanoyl-CDPdiacylglycerol:sn-glycerol-3-phosphate 3-phosphatidyltransferase (EC 2.7.8.5), encoded by CCNA_03002.
- H2O + Adenosine 3-5-bisphosphate => Phosphate + AMP in the cytosol. Adenosine 3',5'-bisphosphate 3'-phosphohydrolase (EC 3.1.3.7), encoded by CCNA_03582. KEGG R00188.
- ATP + D-Fructose <=> ADP + H+ + D-fructose-6-phosphate in the cytosol. ATP:D-fructose 6-phosphotransferase (EC 2.7.1.1, 2.7.1.4), encoded by CCNA_01192 and CCNA_03849. KEGG R00760.
- D-mannose-6-phosphate <=> D-fructose-6-phosphate in the cytosol. D-mannose-6-phosphate aldose-ketose-isomerase (EC 5.3.1.8), encoded by manA and CCNA_03733 and CCNA_03259. KEGG R00772.
- D-glucose-6-phosphate <=> D-fructose-6-phosphate in the cytosol. D-glucose-6-phosphate aldose-ketose-isomerase (EC 5.3.1.9), encoded by CCNA_00222. KEGG R00771.
- ALCTT <=> 2-Oxo-3-hydroxyisovalerate in the cytosol. 2-Acetolactate methylmutase (EC 5.4.99.3), encoded by CCNA_02204. KEGG R03052.
- hexadecanoyl-acp + Malonyl-acyl-carrierprotein- => CO2 + ACP + 3-Oxooctodecanoyl-ACP in the cytosol. 3-Oxooctodecanoyl-ACP:malonyl-[acyl-carrier-protein] C-acyltransferase (decarboxylating) (EC 2.3.1.0), encoded by CCNA_01750 and CCNA_01509 and CCNA_01432.
- NADPH + H+ + 3-Oxooctodecanoyl-ACP <=> NADP + 3-Hydroxyoctodecanoyl-ACP in the cytosol. 3-Hydroxyoctodecanoyl-ACP:NADP+ oxidoreductase (EC 1.1.1.0), encoded by CCNA_01747 and CCNA_01880.
- H2O + 5-Hydroxyisourate => CO2 + H+ + (R)-Allantoin in the cytosol. rxn04132, no gene assigned. KEGG R06063.
- ATP + DKH <=> ADP + H+ + DKHP in the cytosol. ATP:5-dehydro-2-deoxy-D-gluconate 6-phosphotransferase, encoded by iolB and iolC.
- ATP + CoA + fa1 => PPi + AMP + fa1coa in the cytosol. FACOAL140(ISO) (EC 6.2.1.3), encoded by CCNA_01878 and CCNA_02384 and CCNA_01382 and CCNA_01017 and CCNA_02483 and CCNA_03292 and CCNA_01807.
- H2O + alpha-Methyl-D-glucoside <=> D-Glucose + Methanol in the cytosol. beta-glucosidase (methyl-alpha-D-glucoside) (EC 3.2.1.21), encoded by CCNA_01832 and CCNA_01162 and CCNA_03149 and CCNA_01019 and CCNA_02220.
- H2O + beta-Methylglucoside <=> D-Glucose + Methanol in the cytosol. beta-glucosidase (EC 3.2.1.21), encoded by CCNA_01832 and CCNA_01162 and CCNA_03149 and CCNA_01019 and CCNA_02220.
- NADH + H+ + 4-methyl-trans-pent-2-enoyl-ACP => NAD + 4-methyl-pentanoyl-ACP in the cytosol. 4-methyl-trans-pent-2-enoyl-ACP:NAD+ oxidoreductase (A-specific) (EC 1.3.1.0), encoded by fabI.
- Malonyl-acyl-carrierprotein- + 4-methyl-pentanoyl-ACP => CO2 + ACP + 6-methyl-3-oxo-heptanoyl-ACP in the cytosol. 4-methyl-pentanoyl-ACP:malonyl-[acyl-carrier-protein] C-acyltransferase (decarboxylating) (EC 2.3.1.0), encoded by CCNA_01509 and CCNA_01432 and CCNA_01750.
- NADPH + H+ + 6-methyl-3-oxo-heptanoyl-ACP <=> NADP + 6-methyl-3-hydroxy-heptanoyl-ACP in the cytosol. 6-methyl-3-oxo-heptanoyl-ACP:NADP+ oxidoreductase (EC 1.1.1.0), encoded by CCNA_01880 and CCNA_01747.
- NADH + H+ + 12-methyl-trans-tridec-2-enoyl-ACP => NAD + 12-methyl-tridecanoyl-ACP in the cytosol. 12-methyl-trans-tridec-2-enoyl-ACP:NAD+ oxidoreductase (A-specific) (EC 1.3.1.0), encoded by fabI.
- Malonyl-acyl-carrierprotein- + 12-methyl-tridecanoyl-ACP => CO2 + ACP + 14-methyl-3-oxo-pentadecanoyl-ACP in the cytosol. 12-methyl-tridecanoyl-ACP:malonyl-[acyl-carrier-protein] C-acyltransferase (decarboxylating) (EC 2.3.1.0), encoded by CCNA_01432 and CCNA_01509 and CCNA_01750.
- NADPH + H+ + 14-methyl-3-oxo-pentadecanoyl-ACP <=> NADP + 14-methyl-3-hydroxy-pentadecanoyl-ACP in the cytosol. 14-methyl-3-oxo-pentadecanoyl-ACP:NADP+ oxidoreductase (EC 1.1.1.0), encoded by CCNA_01880 and CCNA_01747.
- H2O + trdox + Peptide-L-methionine <=> trdrd + Peptide-L-methionine (R)-S-oxide in the cytosol. peptide-methionine:thioredoxin-disulfide S-oxidoreductase (EC 1.8.4.12), encoded by CCNA_02265. KEGG R07607.
- H2O + Glycerone-phosphate => Phosphate + Glycerone in the cytosol. Glycerone phosphate phosphohydrolase (alkaline optimum) (EC 3.1.3.1, 3.1.3.2), encoded by CCNA_02545 and rsaA. KEGG R01010.
- H+ + Glycerol-3-phosphate + Palmitoyl-CoA => CoA + 1-hexadecanoyl-sn-glycerol 3-phosphate in the cytosol. glycerol-3-phosphate: acyl-coa acyltransferase (16:0) (EC 2.3.1.15), encoded by CCNA_02528 and CCNA_01431.
- ATP + CoA + fa11 => PPi + AMP + fa11coa in the cytosol. FACOAL170(ISO) (EC 6.2.1.3), encoded by CCNA_01878 and CCNA_02384 and CCNA_01382 and CCNA_01017 and CCNA_02483 and CCNA_03292 and CCNA_01807.
- ATP + CoA + fa3 => PPi + AMP + fa3coa in the cytosol. FACOAL150(ISO) (EC 6.2.1.3), encoded by CCNA_01878 and CCNA_02384 and CCNA_01382 and CCNA_01017 and CCNA_02483 and CCNA_03292 and CCNA_01807.
- CTP + 1,2-diisopentadecanoyl-sn-glycerol 3-phosphate <=> PPi + H+ + CDP-1,2-diisopentadecanoylglycerol in the cytosol. isopentadecanoyl-phosphatidate cytidylyltransferase (EC 2.7.7.41), encoded by CCNA_01995.
- Glycerol-3-phosphate + CDP-1,2-diisopentadecanoylglycerol <=> CMP + Diisopentadecanoylphosphatidylglycerophosphate in the cytosol. isopentadecanoyl-CDPdiacylglycerol:sn-glycerol-3-phosphate 3-phosphatidyltransferase (EC 2.7.8.5), encoded by CCNA_03002.
- NAD + Dihydrolipoamide <=> NADH + H+ + Lipoamide in the cytosol. Dihydrolipoamide:NAD+ oxidoreductase (EC 1.8.1.4), encoded by CCNA_00346 or CCNA_01805. KEGG R01698.
- NADH + H+ + 8-methyl-trans-non-2-enoyl-ACP => NAD + 8-methyl-nonanoyl-ACP in the cytosol. 8-methyl-trans-non-2-enoyl-ACP:NAD+ oxidoreductase (A-specific) (EC 1.3.1.0), encoded by fabI.
- Malonyl-acyl-carrierprotein- + 8-methyl-nonanoyl-ACP => CO2 + ACP + 10-methyl-3-oxo-undecanoyl-ACP in the cytosol. 8-methyl-nonanoyl-ACP:malonyl-[acyl-carrier-protein] C-acyltransferase (decarboxylating) (EC 2.3.1.0), encoded by CCNA_01432 and CCNA_01509 and CCNA_01750.
- NADPH + H+ + 10-methyl-3-oxo-undecanoyl-ACP <=> NADP + 10-methyl-3-hydroxy-undecanoyl-ACP in the cytosol. 10-methyl-3-oxo-undecanoyl-ACP:NADP+ oxidoreductase (EC 1.1.1.0), encoded by CCNA_01747 and CCNA_01880.
- H2O + 5-Hydroxyisourate => CO2 + H+ + Allantoin in the cytosol. rxn04133, no gene assigned. KEGG R06064.
- H2O + Acetamide => NH3 + Acetate in the cytosol. Acetamide amidohydrolase (EC 3.5.1.4), encoded by CCNA_00871. KEGG R00321.
- NADP + Protein dithiol <=> NADPH + H+ + Protein disulfide in the cytosol. protein-dithiol:NADP+ oxidoreductase (EC 1.8.1.8), encoded by CCNA_00217. KEGG R03914.
- H2O + Cystathionine => NH3 + Pyruvate + Homocysteine in the cytosol. Cystathionine L-homocysteine-lyase (deaminating) (EC 4.4.1.8), encoded by CCNA_01491. KEGG R01285.
- TPP + ALCTT <=> Pyruvate + 2-Hydroxyethyl-ThPP in the cytosol. 2-Acetolactate pyruvate-lyase (carboxylating) (EC 2.2.1.6), encoded by CCNA_02185 and CCNA_02186. KEGG R03050.
- 2-Oxobutyrate + 2-Hydroxyethyl-ThPP <=> TPP + 2-Aceto-2-hydroxybutanoate in the cytosol. (S)-2-Aceto-2-hydroxybutanoate pyruvate-lyase (carboxylating) (EC 2.2.1.6), encoded by CCNA_02185 and CCNA_02186. KEGG R04673.
- NADH + H+ + trans-Octodec-2-enoyl-ACP => NAD + Octodecanoyl-ACP in the cytosol. trans-Octodec-2-enoyl-ACP:NAD+ oxidoreductase (A-specific) (EC 1.3.1.0), encoded by fabI.
- O2 + 2 Isobutyryl-CoA => 2 H2O + 2 Methacrylyl-CoA in the cytosol. 2-Methylpropanoyl-CoA:oxygen 2,3-oxidoreductase (EC 1.3.99.2), encoded by CCNA_00077.
- 2-Oxoglutarate + H+ + Isochorismate => CO2 + Pyruvate + SHCHC in the cytosol. menaquinone biosynthesis protein-related (EC 2.5.1.64, 4.1.1.71, 4.1.3.-), no gene assigned.
- Isopentenyldiphosphate + all-trans-Heptaprenyl diphosphate => PPi + H+ + Farnesylfarnesylgeraniol in the cytosol. rxn12008 (EC 2.5.1.-), no gene assigned. KEGG R05611.
- 2 Phosphatidylglycerol dioctadecanoyl => Glycerol + Stearoylcardiolipin (B. subtilis) in the cytosol. stearoyl-cardiolipin synthase, no gene assigned.
- O2 + 2-Octaprenyl-6-methoxyphenol => H2O + 2-Octaprenyl-6-methoxy-1,4-benzoquinone in the cytosol. 2-octaprenyl-6-methoxyphenol hydroxylase, no gene assigned.
- S-Adenosyl-L-methionine + Tetrahydropteroyltri-L-glutamate => S-Adenosyl-homocysteine + H+ + 5-Methyltetrahydropteroyltri-L-glutamate in the cytosol. Methyltransferase (EC 2.1.1.-), encoded by metE.
- H+ + 5-Methylthioadenosine + L-Homoserine => H2O + S-Adenosyl-L-methionine in the cytosol. S-Adenosyl-L-methionine hydrolase (EC 3.3.1.2), no gene assigned. KEGG R00175.
- S-Adenosyl-L-methionine + Putrescine => CO2 + 5-Methylthioadenosine + Spermidine in the cytosol. Spermidine synthase, no gene assigned.